Path2Models BMID000000140368: Fatty acid elongation
Organism: Chlamydia trachomatis serovar B (strain TZ1A828/OT)
1 reaction.
The model assigns no subsystems; reactions are grouped by the KEGG pathway of their KEGG reaction, so a group may be only a fragment of its pathway. Arrows are two-way because the pipeline did not curate directions.

1. Palmitoyl-CoA hydrolase (MNXR1988_i), EC 3.1.2.2, 3.1.2.22
   H2O + palmitoyl-CoA <-> H(+) + palmitate + CoA  (intracellular)
   KEGG R01274